Path2Models BMID000000141301: Lipoic acid metabolism
Organism: Deinococcus proteolyticus (strain ATCC 35074 / DSM 20540 / JCM 6276 / NBRC 101906 / NCIMB 13154 / VKM Ac-1939 / CCM 2703)
6 reactions and 4 genes.
The model assigns no subsystems; reactions are grouped by the KEGG pathway of their KEGG reaction, so a group may be only a fragment of its pathway. Arrows are two-way because the pipeline did not curate directions.

reaction | equation | compartment | EC | gene rule | PMID
MNXR60509_i: R07771 | AMP + a [lipoyl-carrier protein] N6-lipoyl-L-lysine <-> lipoyl-AMP(1-) + apoprotein | intracellular | 2.7.7.63 | Deipr_1453 | -
MNXR8719_i: ATP:lipoate adenylyltransferase | H(+) + lipoate + ATP <-> diphosphate(3-) + lipoyl-AMP(1-) | intracellular | 2.7.7.63 | Deipr_1453 or MetaCyc_GCFA_1489_MONOMER | -
MNXR60508_i: lipoyl-[acp]:protein N6-lipoyltransferase | holo-[acyl-carrier protein] + a [lipoyl-carrier protein] N6-lipoyl-L-lysine <-> Lipoyl-[acp] + apoprotein | intracellular | 2.3.1.181 | Deipr_1589 | -
MNXR60507_i: octanoyl-[acp]:sulfur sulfurtransferase | 2 5'-deoxyadenosine + 2 L-methionine zwitterion + Lipoyl-[acp] <-> 2 S-adenosyl-L-methionine + 2 a sulfur acceptor + octanoyl-[acyl-carrier protein] | intracellular | 2.8.1.8 | Deipr_1590 | -
MNXR60506_i: protein N6-(octanoyl)lysine:sulfur sulfurtransferase | 2 5'-deoxyadenosine + 2 L-methionine zwitterion + a [lipoyl-carrier protein] N6-lipoyl-L-lysine <-> 2 S-adenosyl-L-methionine + Protein N6-(octanoyl)lysine + 2 a sulfur acceptor | intracellular | 2.8.1.8 | Deipr_1590 | -
MNXR48828_i: octanoyl-[acp]:protein N6-octanoyltransferase | apoprotein + octanoyl-[acyl-carrier protein] <-> Protein N6-(octanoyl)lysine + holo-[acyl-carrier protein] | intracellular | 2.3.1.181 | Deipr_1589 | -